# Carbapenem biosynthesis - Micromonospora sp. FIMYZ51
KEGG pathway micf00332
Organism: Micromonospora sp. FIMYZ51 (Prokaryotes > Bacteria > Actinomycetota > Micromonospora)
Projected from a reference pathway through KEGG orthologs, so not all of it need apply to this organism.
Only part of this genome's gene assignments is listed here.
Class: Metabolism > Biosynthesis of other secondary metabolites

Carbapenems are broad-spectrum beta-lactam antibiotics, which are often considered as the antibiotics of last resort. A naturally occurring carbapenem, thienamycin, was first discovered in Streptomyces cattleya. This diagram shows how a simple carbapenem, carbapenem-3-carboxylate, is synthesized from malonyl-CoA and pyrroline-5-carboxylate. For structurally complex carbapenems, such as thienamycin, olivanic acid, epi-thienamycin and carbapenems of the OA-6129 group, uncertainty remains about the mechanism and timing for the inversion of the C-5 carbapenam bridgehead, the desaturation of the C-2/C-3 bond and the attachment of the C-2 and C-6 side chains.

Reactions:
- L-Glutamate => L-Glutamyl 5-phosphate. ATP + L-Glutamate <=> ADP + L-Glutamyl 5-phosphate (R00239, EC 2.7.2.11). Catalysed by glutamate 5-kinase: proB (QQG74_28440).
